AGORA2 Haemophilus parahaemolyticus G321: Terpenoid backbone biosynthesis
Organism: Haemophilus parahaemolyticus G321
14 reactions and 7 genes.
Reactions are grouped by the subsystem they have in other AGORA2 strains.

1. 1-deoxy-D-xylulose 5-phosphate synthase, EC 4.1.3.37
   Glyceraldehyde 3-phosphate + H+ + Pyruvate => CO2 + 1-deoxy-D-xylulose 5-phosphate  (cytoplasm)
   Genes: BN1185_RS02655

2. 1-deoxy-D-xylulose reductoisomerase, reversible, EC 1.1.1.267
   1-deoxy-D-xylulose 5-phosphate + H+ + NADPH <=> 2-C-methyl-D-erythritol 4-phosphate + NADP+  (cytoplasm)
   Genes: BN1185_RS06235

3. 2-C-methyl-D-erythritol 4-phosphate cytidylyltransferase, EC 2.7.7.60
   2-C-methyl-D-erythritol 4-phosphate + CTP + H+ => 4-(cytidine 5-diphospho)-2-C-methyl-D-erythritol + Diphosphate  (cytoplasm)
   Genes: BN1185_RS02785

4. 4-(cytidine 5-diphospho)-2-C-methyl-D-erythritol kinase, EC 2.7.1.148
   4-(cytidine 5-diphospho)-2-C-methyl-D-erythritol + ATP => 2-phospho-4-(cytidine 5-diphospho)-2-C-methyl-D-erythritol + ADP + H+  (cytoplasm)

5. 2-C-methyl-D-erythritol 2,4-cyclodiphosphate synthase, EC 4.6.1.12
   2-phospho-4-(cytidine 5-diphospho)-2-C-methyl-D-erythritol => 2-C-methyl-D-erythritol 2,4-cyclodiphosphate + CMP  (cytoplasm)
   Genes: BN1185_RS02790

6. 2C-methyl-D-erythritol 2,4 cyclodiphosphate dehydratase, EC 1.17.7.1
   2-C-methyl-D-erythritol 2,4-cyclodiphosphate + NADH => 1-hydroxy-2-methyl-2-(E)-butenyl 4-diphosphate + H2O + NAD+  (cytoplasm)
   Genes: BN1185_RS05680

7. 1-hydroxy-2-methyl-2-(E)-butenyl 4-diphosphate reductase (dmpp), EC 1.17.1.2
   1-hydroxy-2-methyl-2-(E)-butenyl 4-diphosphate + H+ + NADH => Dimethylallyl diphosphate + H2O + NAD+  (cytoplasm)
   Genes: BN1185_RS09495

8. 4-hydroxy-3-methylbut-2-enyl diphosphate reductase (NADP), reversible, EC 1.17.1.2
   1-hydroxy-2-methyl-2-(E)-butenyl 4-diphosphate + H+ + NADPH <=> Dimethylallyl diphosphate + H2O + NADP+  (cytoplasm)
   Genes: BN1185_RS09495

9. 1-hydroxy-2-methyl-2-(E)-butenyl 4-diphosphate reductase (ipdp), EC 1.17.1.2
   1-hydroxy-2-methyl-2-(E)-butenyl 4-diphosphate + H+ + NADH => H2O + Isopentenyl diphosphate + NAD+  (cytoplasm)
   Genes: BN1185_RS09495

10. geranylgeranyltranstransferase, EC 2.5.1.81
   2-trans,6-trans,10-trans-geranylgeranyl diphosphate(3-) + Isopentenyl diphosphate => all-trans-Pentaprenyl diphosphate + Diphosphate  (cytoplasm)
   Genes: BN1185_RS08975

11. trans-pentaprenyltranstransferase, EC 2.5.1.90
   Isopentenyl diphosphate + all-trans-Pentaprenyl diphosphate => all-trans-Hexaprenyl diphosphate + Diphosphate  (cytoplasm)
   Genes: BN1185_RS08975

12. trans-hexaprenyltranstransferase, EC 2.5.1.30
   all-trans-Hexaprenyl diphosphate + Isopentenyl diphosphate => all-trans-Heptaprenyl diphosphate + Diphosphate  (cytoplasm)
   Genes: BN1185_RS08975

13. all-trans-Heptaprenyltransferase, EC 2.5.1.90
   all-trans-Heptaprenyl diphosphate + Isopentenyl diphosphate => all-trans-Octaprenyl diphosphate + Diphosphate  (cytoplasm)
   Genes: BN1185_RS08975

14. isopentenyl-diphosphateNAD(P)+ oxidoreductase, EC 1.17.1.2
   1-hydroxy-2-methyl-2-(E)-butenyl 4-diphosphate + H+ + NADPH => H2O + Isopentenyl diphosphate + NADP+  (cytoplasm)
   Genes: BN1185_RS09495

Genes: BN1185_RS09495, BN1185_RS06235, BN1185_RS02655, BN1185_RS08975, BN1185_RS05680, BN1185_RS02790, BN1185_RS02785